Path2Models BMID000000142822: Peptidoglycan biosynthesis
Organism: Chlamydia trachomatis serovar A (strain A2497)
13 reactions and 15 genes.
The model assigns no subsystems; reactions are grouped by the KEGG pathway of their KEGG reaction, so a group may be only a fragment of its pathway. Arrows are two-way because the pipeline did not curate directions.

1. UDP-N-acetylmuramoyl-L-alanyl-D-glutamyl-meso-2,6-diaminoheptanedioate:D-alanyl-D-alanine ligase(ADP-forming), EC 6.3.2.10, 6.3.2.15
   H(+) + UDP-N-acetylmuramoyl-L-alanyl-D-glutamyl-6-carboxy-L-lysyl-D-alanyl-D-alanine + ADP + phosphate ⇌ UDP-N-acetylmuramoyl-L-alanyl-D-gamma-glutamyl-meso-2,6-diaminoheptanedioate(4-) + ATP + D-alanyl-D-alanine  (intracellular)
   Genes: CTO_0826 or MetaCyc_GJU4_805_MONOMER

2. UDP-N-acetylmuramoyl-L-alanyl-D-glutamyl-L-lysine:alanyl-D-alanine ligase (ADP-forming), EC 6.3.2.10
   H(+) + ADP + UDP-N-acetyl-alpha-D-muramoyl-L-alanyl-gamma-D-glutamyl-L-lysyl-D-alanyl-D-alanine + phosphate ⇌ ATP + D-alanyl-D-alanine + UDP-N-acetylmuramoyl-L-alanyl-D-gamma-glutamyl-L-lysine(3-)  (intracellular)
   Genes: CTO_0826

3. D-alanine:D-alanine ligase (ADP-forming), EC 6.3.2.4
   H(+) + D-alanyl-D-alanine + ADP + phosphate ⇌ 2 D-alanine zwitterion + ATP  (intracellular)
   Genes: MetaCyc_GJU4_811_MONOMER

4. UDP-N-acetylmuramoyl-L-alanyl-D-glutamate:(L)-meso-2,6-diaminoheptanedioate gamma-ligase (ADP-forming), EC 6.3.2.13
   H(+) + UDP-N-acetylmuramoyl-L-alanyl-D-gamma-glutamyl-meso-2,6-diaminoheptanedioate(4-) + ADP + phosphate ⇌ ATP + meso-2,6-diaminopimelic acid dizwitterion + UDP-N-acetylmuramoyl-L-alanyl-D-glutamate(4-)  (intracellular)
   Genes: CTO_0291 or MetaCyc_GJU4_283_MONOMER

5. UDP-N-acetylmuramoyl-L-alanine:D-glutamate ligase(ADP-forming), EC 6.3.2.9
   H(+) + ADP + phosphate + UDP-N-acetylmuramoyl-L-alanyl-D-glutamate(4-) ⇌ UDP-N-acetylmuramoyl-L-alaninate(3-) + ATP + D-glutamate  (intracellular)
   Genes: CTO_0828 or MetaCyc_GJU4_807_MONOMER

6. UDP-N-acetylmuramate:L-alanine ligase (ADP-forming), EC 6.3.2.8
   H(+) + UDP-N-acetylmuramoyl-L-alaninate(3-) + ADP + phosphate ⇌ ATP + L-alanine zwitterion + UDP-N-acetyl-alpha-D-muramate  (intracellular)
   Genes: MetaCyc_GJU4_811_MONOMER

7. UDP-N-acetylmuramate:NADP+ oxidoreductase, EC 1.1.1.158
   H(+) + NADH(2-) + UDP-N-acetyl-3-O-(1-carboxylatovinyl)-alpha-D-glucosamine ⇌ UDP-N-acetyl-alpha-D-muramate + NAD(+)  (intracellular)
   Genes: CTO_0906

8. UDP-N-acetylmuramate:NADP+ oxidoreductase, EC 1.1.1.158
   H(+) + UDP-N-acetyl-3-O-(1-carboxylatovinyl)-alpha-D-glucosamine + NADPH ⇌ NADP(+) + UDP-N-acetyl-alpha-D-muramate  (intracellular)
   Genes: CTO_0906 or MetaCyc_GJU4_885_MONOMER

9. UDP-N-acetyl-D-glucosamine:N-acetyl-alpha-D-muramyl(oyl-L-Ala-gamma-D-Glu-L-Lys-D-Ala-D-Ala)-diphosphoundecaprenol 4-beta-N-acetylglucosaminlytransferase, EC 2.4.1.227
   H(+) + undecaprenyldiphosphonato-N-acetyl-(N-acetylglucosaminyl)muramoyl-L-alanyl-gamma-D-glutamyl-L-lysyl-D-alanyl-D-alanine + UDP ⇌ undecaprenyldiphosphonato-N-acetylmuramoyl-L-alanyl-D-gamma-glutamyl-L-lysyl-D-alanyl-D-alanine + UDP-N-acetyl-alpha-D-glucosamine(2-)  (intracellular)
   Genes: CTO_0831 or MetaCyc_GJU4_810_MONOMER

10. UDPMurAc(oyl-L-Ala-D-gamma-Glu-L-Lys-D-Ala-D-Ala):undecaprenyl-phosphate phospho-N-acetylmuramoyl-pentapeptide-transferase, EC 2.7.8.13
   undecaprenyldiphosphonato-N-acetylmuramoyl-L-alanyl-D-gamma-glutamyl-L-lysyl-D-alanyl-D-alanine + UMP(2-) ⇌ UDP-N-acetyl-alpha-D-muramoyl-L-alanyl-gamma-D-glutamyl-L-lysyl-D-alanyl-D-alanine + ditrans,octacis-undecaprenyl phosphate  (intracellular)
   Genes: CTO_0827

11. UDP-N-acetylmuramoyl-L-alanyl-gamma-D-glutamyl-meso-2,6-diaminopimeloyl-D-alanyl-D-alanine:undecaprenyl-phosphate phospho-N-acetylmuramoyl-pentapeptide-transferase, EC 2.7.8.13
   UDP-N-acetylmuramoyl-L-alanyl-D-glutamyl-6-carboxy-L-lysyl-D-alanyl-D-alanine + ditrans,octacis-undecaprenyl phosphate ⇌ N-acetylmuramoyl-L-alanyl-D-glutamyl-meso-2,6-diaminopimelyl-D-alanyl-D-alanine-diphosphoundecaprenol + UMP(2-)  (intracellular)
   Genes: CTO_0827 or MetaCyc_GJU4_806_MONOMER

12. UDP-N-acetyl-D-glucosamine:undecaprenyl-diphospho-N-acetylmuramoyl-L-alanyl-gamma-D-glutamyl-meso-2,6-diaminopimeloyl-D-alanyl-D-alanine 4-beta-N-acetylglucosaminlytransferase, EC 2.4.1.227
   H(+) + N-acetylmuramoyl-L-alanyl-D-glutamyl-meso-2,6-diaminopimelyl-D-alanyl-D-alanine-diphosphoundecaprenyl-N-acetylglucosamine + UDP ⇌ N-acetylmuramoyl-L-alanyl-D-glutamyl-meso-2,6-diaminopimelyl-D-alanyl-D-alanine-diphosphoundecaprenol + UDP-N-acetyl-alpha-D-glucosamine(2-)  (intracellular)
   Genes: CTO_0831 or MetaCyc_GJU4_810_MONOMER

13. Phosphoenolpyruvate:UDP-N-acetyl-D-glucosamine 1-carboxyvinyl-transferase, EC 2.5.1.7
   UDP-N-acetyl-alpha-D-glucosamine(2-) + phosphoenolpyruvate ⇌ UDP-N-acetyl-3-O-(1-carboxylatovinyl)-alpha-D-glucosamine + phosphate  (intracellular)
   Genes: CTO_0497 or MetaCyc_GJU4_482_MONOMER